One subsystem of filtered-Reactions.tbl (DriesClose/Validation-PaRMMoSaHN), a genome-scale metabolic model of an organism or community that the file does not name: 4 reactions and 6 genes.

reaction | equation | compartment | EC | gene rule | PMID
glyoxylate carboxy-lyase (dimerizing; tartronate-semialdehyde-forming) | H+ + 2 Glyoxalate => CO2 + Tartronate semialdehyde | cytosol | 4.1.1.47 | KDHFCO_06690 or KDHFCO_06850 or KDHFCO_12040 | -
(R)-Glycerate:NAD+ oxidoreductase | H+ + Tartronate semialdehyde + NADH => NAD + Glycerate | cytosol | 1.1.1.60 | KDHFCO_12975 | -
ATP:(R)-glycerate 2-phosphotransferase | ATP + Glycerate => H+ + ADP + 2-Phospho-D-glycerate | cytosol | 2.7.1.31 | KDHFCO_08775 or KDHFCO_08780 | -
(R)-Glycerate:NADP+ oxidoreductase | H+ + Tartronate semialdehyde + NADPH => NADP + Glycerate | cytosol | 1.1.1.60 | KDHFCO_12975 | -

Genes: KDHFCO_06690, KDHFCO_06850, KDHFCO_12040, KDHFCO_12975, KDHFCO_08775, KDHFCO_08780

Subsystem: glycolate and glyoxylate degradation I